One subsystem of Model Exported from COBRA Toolbox (hongzhonglu/yeast_GEM_multi_omics_analysis), a genome-scale metabolic model of Saccharomyces cerevisiae S288C: 121 reactions and 15 genes.

1. 4PP-IP5 depyrophosphorylation to IP6
   4-diphospho-1D-myo-inositol pentakisphosphate + H2O => H+ + myo-inositol hexakisphosphate + phosphate  (cytoplasm)
   Genes: VIP1 [YLR410W] or DDP1 [YOR163W]
   Note: model.S(601,56) curated (PR #222) | rxnDirection curated (PR #227)

2. 5-diphosphoinositol-1,2,3,4,6-pentakisphosphate diphosphohydrolase
   5-diphospho-1D-myo-inositol pentakisphosphate + H2O => H+ + myo-inositol hexakisphosphate + phosphate  (cytoplasm)
   Genes: DDP1 [YOR163W]
   Note: model.S(601,65) curated (PR #222)

3. 5PP-IP5 pyrophosphorylation to 4,5-PP2-IP4
   5-diphospho-1D-myo-inositol pentakisphosphate + 2 H+ + phosphate <=> 4,5-bis(diphospho)-1D-myo-inositol tetrakisphosphate + H2O  (cytoplasm)
   Genes: VIP1 [YLR410W]

4. 5PP-IP5 pyrophosphorylation to 5,6-PP2-IP4
   5-diphospho-1D-myo-inositol pentakisphosphate + 2 H+ + phosphate <=> 5,6-bis(diphospho)-1D-myo-inositol tetrakisphosphate + H2O  (cytoplasm)
   Genes: VIP1 [YLR410W]

5. diphosphoinositol-1,3,4,6-tetrakisphosphate diphosphohydrolase
   5,6-bis(diphospho)-1D-myo-inositol tetrakisphosphate + 3 H2O => 3 H+ + myo-inositol 1,3,4,5,6-pentakisphosphate + 3 phosphate  (cytoplasm)
   Genes: DDP1 [YOR163W]
   Note: model.S(601,314) curated (PR #222)

6. 6PP-IP5 depyrophosphorylation to IP6
   6-diphospho-1D-myo-inositol pentakisphosphate + H2O => H+ + myo-inositol hexakisphosphate + phosphate  (cytoplasm)
   Genes: VIP1 [YLR410W] or DDP1 [YOR163W]
   Note: model.S(601,75) curated (PR #222) | rxnDirection curated (PR #227)

7. inositol-1,3,4,5,6-pentakisphosphate 2-kinase
   ATP + myo-inositol 1,3,4,5,6-pentakisphosphate => ADP + H+ + myo-inositol hexakisphosphate  (cytoplasm)
   Genes: IPK1 [YDR315C]
   Note: model.S(607,456) curated (PR #222)

8. myo-inositol-1-phosphate synthase
   D-glucose 6-phosphate => 1D-myo-inositol 1-phosphate  (cytoplasm)
   Genes: INO1 [YJL153C]

9. myo-inositol 1-phosphatase
   1D-myo-inositol 1-phosphate + H2O => myo-inositol + phosphate  (cytoplasm)
   Genes: INM2 [YDR287W] or INM1 [YHR046C]

10. PI synthase (1-16:0, 2-16:1), ER membrane
   CDP-diacylglycerol (1-16:0, 2-16:1) + myo-inositol => 2 H+ + CMP + 1-phosphatidyl-1D-myo-inositol (1-16:0, 2-16:1)  (cytoplasm)
   Genes: PIS1 [YPR113W]
   Note: model.S(1281,1146) curated (PR #222)

11. PI synthase (1-16:1, 2-16:1), ER membrane
   CDP-diacylglycerol (1-16:1, 2-16:1) + myo-inositol => 2 H+ + CMP + 1-phosphatidyl-1D-myo-inositol (1-16:1, 2-16:1)  (cytoplasm)
   Genes: PIS1 [YPR113W]
   Note: model.S(1281,1147) curated (PR #222)

12. PI synthase (1-18:0, 2-16:1), ER membrane
   CDP-diacylglycerol (1-18:0, 2-16:1) + myo-inositol => 2 H+ + CMP + 1-phosphatidyl-1D-myo-inositol (1-18:0, 2-16:1)  (cytoplasm)
   Genes: PIS1 [YPR113W]
   Note: model.S(1281,1148) curated (PR #222)

13. PI synthase (1-18:1, 2-16:1), ER membrane
   CDP-diacylglycerol (1-18:1, 2-16:1) + myo-inositol => 2 H+ + CMP + 1-phosphatidyl-1D-myo-inositol (1-18:1, 2-16:1)  (cytoplasm)
   Genes: PIS1 [YPR113W]
   Note: model.S(1281,1149) curated (PR #222)

14. PI synthase (1-16:0, 2-18:1), ER membrane
   CDP-diacylglycerol (1-16:0, 2-18:1) + myo-inositol => 2 H+ + CMP + 1-phosphatidyl-1D-myo-inositol (1-16:0, 2-18:1)  (cytoplasm)
   Genes: PIS1 [YPR113W]
   Note: model.S(1281,1150) curated (PR #222)

15. PI synthase (1-16:1, 2-18:1), ER membrane
   CDP-diacylglycerol (1-16:1, 2-18:1) + myo-inositol => 2 H+ + CMP + 1-phosphatidyl-1D-myo-inositol (1-16:1, 2-18:1)  (cytoplasm)
   Genes: PIS1 [YPR113W]
   Note: model.S(1281,1151) curated (PR #222)

16. PI synthase (1-18:0, 2-18:1), ER membrane
   CDP-diacylglycerol (1-18:0, 2-18:1) + myo-inositol => 2 H+ + CMP + 1-phosphatidyl-1D-myo-inositol (1-18:0, 2-18:1)  (cytoplasm)
   Genes: PIS1 [YPR113W]
   Note: model.S(1281,1152) curated (PR #222)

17. PI synthase (1-18:1, 2-18:1), ER membrane
   CDP-diacylglycerol (1-18:1, 2-18:1) + myo-inositol => 2 H+ + CMP + 1-phosphatidyl-1D-myo-inositol (1-18:1, 2-18:1)  (cytoplasm)
   Genes: PIS1 [YPR113W]
   Note: model.S(1281,1153) curated (PR #222)

18. PI 4-P 5-kinase (1-16:0, 2-16:1), nucleus
   ATP + H+ + 1-phosphatidyl-1D-myo-inositol 4-phosphate (1-16:0, 2-16:1) => ADP + 1-phosphatidyl-1D-myo-inositol 4,5-bisphosphate (1-16:0, 2-16:1)  (cytoplasm)
   Genes: MSS4 [YDR208W]
   Note: model.S(607,1544) curated (PR #222)

19. PI 4,5-P2 phospholipase C (1-16:0, 2-16:1), nucleus
   H2O + 1-phosphatidyl-1D-myo-inositol 4,5-bisphosphate (1-16:0, 2-16:1) => 1D-myo-inositol 1,4,5-trisphosphate + 6 H+ + diglyceride (1-16:0, 2-16:1)  (cytoplasm)
   Genes: PLC1 [YPL268W]
   Note: model.S(607,1764) curated (PR #222)

20. PI 4-P 5-kinase (1-16:1, 2-16:1), nucleus
   ATP + H+ + 1-phosphatidyl-1D-myo-inositol 4-phosphate (1-16:1, 2-16:1) => ADP + 1-phosphatidyl-1D-myo-inositol 4,5-bisphosphate (1-16:1, 2-16:1)  (cytoplasm)
   Genes: MSS4 [YDR208W]
   Note: model.S(607,1545) curated (PR #222)

21. PI 4,5-P2 phospholipase C (1-16:1, 2-16:1), nucleus
   H2O + 1-phosphatidyl-1D-myo-inositol 4,5-bisphosphate (1-16:1, 2-16:1) => 1D-myo-inositol 1,4,5-trisphosphate + 6 H+ + diglyceride (1-16:1, 2-16:1)  (cytoplasm)
   Genes: PLC1 [YPL268W]
   Note: model.S(607,1765) curated (PR #222)

22. PI 4-P 5-kinase (1-18:0, 2-16:1), nucleus
   ATP + H+ + 1-phosphatidyl-1D-myo-inositol 4-phosphate (1-18:0, 2-16:1) => ADP + 1-phosphatidyl-1D-myo-inositol 4,5-bisphosphate (1-18:0, 2-16:1)  (cytoplasm)
   Genes: MSS4 [YDR208W]
   Note: model.S(607,1546) curated (PR #222)

23. PI 4,5-P2 phospholipase C (1-18:0, 2-16:1), nucleus
   H2O + 1-phosphatidyl-1D-myo-inositol 4,5-bisphosphate (1-18:0, 2-16:1) => 1D-myo-inositol 1,4,5-trisphosphate + 6 H+ + diglyceride (1-18:0, 2-16:1)  (cytoplasm)
   Genes: PLC1 [YPL268W]
   Note: model.S(607,1766) curated (PR #222)

24. PI 4-P 5-kinase (1-18:1, 2-16:1), nucleus
   ATP + H+ + 1-phosphatidyl-1D-myo-inositol 4-phosphate (1-18:1, 2-16:1) => ADP + 1-phosphatidyl-1D-myo-inositol 4,5-bisphosphate (1-18:1, 2-16:1)  (cytoplasm)
   Genes: MSS4 [YDR208W]
   Note: model.S(607,1547) curated (PR #222)

25. PI 4,5-P2 phospholipase C (1-18:1, 2-16:1), nucleus
   H2O + 1-phosphatidyl-1D-myo-inositol 4,5-bisphosphate (1-18:1, 2-16:1) => 1D-myo-inositol 1,4,5-trisphosphate + 6 H+ + diglyceride (1-18:1, 2-16:1)  (cytoplasm)
   Genes: PLC1 [YPL268W]
   Note: model.S(607,1767) curated (PR #222)

26. PI 4-P 5-kinase (1-16:0, 2-18:1), nucleus
   ATP + H+ + 1-phosphatidyl-1D-myo-inositol 4-phosphate (1-16:0, 2-18:1) => ADP + 1-phosphatidyl-1D-myo-inositol 4,5-bisphosphate (1-16:0, 2-18:1)  (cytoplasm)
   Genes: MSS4 [YDR208W]
   Note: model.S(607,1548) curated (PR #222)

27. PI 4,5-P2 phospholipase C (1-16:0, 2-18:1), nucleus
   H2O + 1-phosphatidyl-1D-myo-inositol 4,5-bisphosphate (1-16:0, 2-18:1) => 1D-myo-inositol 1,4,5-trisphosphate + 6 H+ + diglyceride (1-16:0, 2-18:1)  (cytoplasm)
   Genes: PLC1 [YPL268W]
   Note: model.S(607,1768) curated (PR #222)

28. PI 4-P 5-kinase (1-16:1, 2-18:1), nucleus
   ATP + H+ + 1-phosphatidyl-1D-myo-inositol 4-phosphate (1-16:1, 2-18:1) => ADP + 1-phosphatidyl-1D-myo-inositol 4,5-bisphosphate (1-16:1, 2-18:1)  (cytoplasm)
   Genes: MSS4 [YDR208W]
   Note: model.S(607,1549) curated (PR #222)

29. PI 4,5-P2 phospholipase C (1-16:1, 2-18:1), nucleus
   H2O + 1-phosphatidyl-1D-myo-inositol 4,5-bisphosphate (1-16:1, 2-18:1) => 1D-myo-inositol 1,4,5-trisphosphate + 6 H+ + diglyceride (1-16:1, 2-18:1)  (cytoplasm)
   Genes: PLC1 [YPL268W]
   Note: model.S(607,1769) curated (PR #222)

30. PI 4-P 5-kinase (1-18:0, 2-18:1), nucleus
   ATP + H+ + 1-phosphatidyl-1D-myo-inositol 4-phosphate (1-18:0, 2-18:1) => ADP + 1-phosphatidyl-1D-myo-inositol 4,5-bisphosphate (1-18:0, 2-18:1)  (cytoplasm)
   Genes: MSS4 [YDR208W]
   Note: model.S(607,1550) curated (PR #222)

31. PI 4,5-P2 phospholipase C (1-18:0, 2-18:1), nucleus
   H2O + 1-phosphatidyl-1D-myo-inositol 4,5-bisphosphate (1-18:0, 2-18:1) => 1D-myo-inositol 1,4,5-trisphosphate + 6 H+ + diglyceride (1-18:0, 2-18:1)  (cytoplasm)
   Genes: PLC1 [YPL268W]
   Note: model.S(607,1770) curated (PR #222)

32. PI 4-P 5-kinase (1-18:1, 2-18:1), nucleus
   ATP + H+ + 1-phosphatidyl-1D-myo-inositol 4-phosphate (1-18:1, 2-18:1) => ADP + 1-phosphatidyl-1D-myo-inositol 4,5-bisphosphate (1-18:1, 2-18:1)  (cytoplasm)
   Genes: MSS4 [YDR208W]
   Note: model.S(607,1551) curated (PR #222)

33. PI 4,5-P2 phospholipase C (1-18:1, 2-18:1), nucleus
   H2O + 1-phosphatidyl-1D-myo-inositol 4,5-bisphosphate (1-18:1, 2-18:1) => 1D-myo-inositol 1,4,5-trisphosphate + 6 H+ + diglyceride (1-18:1, 2-18:1)  (cytoplasm)
   Genes: PLC1 [YPL268W]
   Note: model.S(607,1771) curated (PR #222)

34. PI 4,5-P2 phospholipase C (1-16:0, 2-16:1), cytoplasm
   H2O + 1-phosphatidyl-1D-myo-inositol 4,5-bisphosphate (1-16:0, 2-16:1) => 6 H+ + diglyceride (1-16:0, 2-16:1) + 1D-myo-inositol 1,4,5-trisphosphate  (cytoplasm)
   Genes: PLC1 [YPL268W]
   Note: model.S(601,1756) curated (PR #222)

35. PI 4,5-P2 phospholipase C (1-16:1, 2-16:1), cytoplasm
   H2O + 1-phosphatidyl-1D-myo-inositol 4,5-bisphosphate (1-16:1, 2-16:1) => 6 H+ + 1D-myo-inositol 1,4,5-trisphosphate + diglyceride (1-16:1, 2-16:1)  (cytoplasm)
   Genes: PLC1 [YPL268W]
   Note: model.S(601,1757) curated (PR #222)

36. PI 4,5-P2 phospholipase C (1-18:0, 2-16:1), cytoplasm
   H2O + 1-phosphatidyl-1D-myo-inositol 4,5-bisphosphate (1-18:0, 2-16:1) => 6 H+ + 1D-myo-inositol 1,4,5-trisphosphate + diglyceride (1-18:0, 2-16:1)  (cytoplasm)
   Genes: PLC1 [YPL268W]
   Note: model.S(601,1758) curated (PR #222)

37. PI 4,5-P2 phospholipase C (1-18:1, 2-16:1), cytoplasm
   H2O + 1-phosphatidyl-1D-myo-inositol 4,5-bisphosphate (1-18:1, 2-16:1) => 6 H+ + 1D-myo-inositol 1,4,5-trisphosphate + diglyceride (1-18:1, 2-16:1)  (cytoplasm)
   Genes: PLC1 [YPL268W]
   Note: model.S(601,1759) curated (PR #222)

38. PI 4,5-P2 phospholipase C (1-16:0, 2-18:1), cytoplasm
   H2O + 1-phosphatidyl-1D-myo-inositol 4,5-bisphosphate (1-16:0, 2-18:1) => 6 H+ + 1D-myo-inositol 1,4,5-trisphosphate + diglyceride (1-16:0, 2-18:1)  (cytoplasm)
   Genes: PLC1 [YPL268W]
   Note: model.S(601,1760) curated (PR #222)

39. PI 4,5-P2 phospholipase C (1-16:1, 2-18:1), cytoplasm
   H2O + 1-phosphatidyl-1D-myo-inositol 4,5-bisphosphate (1-16:1, 2-18:1) => 6 H+ + 1D-myo-inositol 1,4,5-trisphosphate + diglyceride (1-16:1, 2-18:1)  (cytoplasm)
   Genes: PLC1 [YPL268W]
   Note: model.S(601,1761) curated (PR #222)

40. PI 4,5-P2 phospholipase C (1-18:0, 2-18:1), cytoplasm
   H2O + 1-phosphatidyl-1D-myo-inositol 4,5-bisphosphate (1-18:0, 2-18:1) => 6 H+ + 1D-myo-inositol 1,4,5-trisphosphate + diglyceride (1-18:0, 2-18:1)  (cytoplasm)
   Genes: PLC1 [YPL268W]
   Note: model.S(601,1762) curated (PR #222)

41. PI 4,5-P2 phospholipase C (1-18:1, 2-18:1), cytoplasm
   H2O + 1-phosphatidyl-1D-myo-inositol 4,5-bisphosphate (1-18:1, 2-18:1) => 6 H+ + 1D-myo-inositol 1,4,5-trisphosphate + diglyceride (1-18:1, 2-18:1)  (cytoplasm)
   Genes: PLC1 [YPL268W]
   Note: model.S(601,1763) curated (PR #222)

42. PI 3,5-P2 phosphatase (1-16:0, 2-16:1), cell envelope
   H2O + 1-phosphatidyl-1D-myo-inositol 3,5-bisphosphate (1-16:0, 2-16:1) => 2 H+ + 1-phosphatidyl-1D-myo-inositol 3-phosphate (1-16:0, 2-16:1) + phosphate  (cytoplasm)
   Genes: INP52 [YNL106C] or INP53 [YOR109W]
   Note: model.S(600,1850) curated (PR #222)

43. PI 3-P phosphatase (1-16:0, 2-16:1), cell envelope
   H2O + 1-phosphatidyl-1D-myo-inositol 3-phosphate (1-16:0, 2-16:1) => 2 H+ + 1-phosphatidyl-1D-myo-inositol (1-16:0, 2-16:1) + phosphate  (cytoplasm)
   Genes: INP52 [YNL106C] or INP53 [YOR109W]
   Note: model.S(600,1786) curated (PR #222)

44. phosphatidylinositol 4-kinase (1-16:0, 2-16:1), cell envelope
   H+ + ATP + 1-phosphatidyl-1D-myo-inositol (1-16:0, 2-16:1) => ADP + 1-phosphatidyl-1D-myo-inositol 4-phosphate (1-16:0, 2-16:1)  (cytoplasm)
   Genes: LSB6 [YJL100W] or STT4 [YLR305C]
   Note: model.S(600,1504) curated (PR #222)

45. PI 4-P 5-kinase (1-16:0, 2-16:1), cell envelope
   H+ + ATP + 1-phosphatidyl-1D-myo-inositol 4-phosphate (1-16:0, 2-16:1) => ADP + 1-phosphatidyl-1D-myo-inositol 4,5-bisphosphate (1-16:0, 2-16:1)  (cytoplasm)
   Genes: MSS4 [YDR208W]
   Note: model.S(600,1552) curated (PR #222)

46. PI 4,5-P2 phosphatase (1-16:0, 2-16:1), cell envelope
   1-phosphatidyl-1D-myo-inositol 4,5-bisphosphate (1-16:0, 2-16:1) + H2O => 2 H+ + 1-phosphatidyl-1D-myo-inositol 4-phosphate (1-16:0, 2-16:1) + phosphate  (cytoplasm)
   Genes: INP51 [YIL002C] or INP52 [YNL106C] or INP53 [YOR109W]
   Note: model.S(600,1866) curated (PR #222)

47. PI 4-P phosphatase (1-16:0, 2-16:1), cell envelope
   1-phosphatidyl-1D-myo-inositol 4-phosphate (1-16:0, 2-16:1) + H2O => 2 H+ + 1-phosphatidyl-1D-myo-inositol (1-16:0, 2-16:1) + phosphate  (cytoplasm)
   Genes: INP52 [YNL106C] or INP53 [YOR109W]
   Note: model.S(600,1818) curated (PR #222)

48. PI 3,5-P2 phosphatase (1-16:1, 2-16:1), cell envelope
   H2O + 1-phosphatidyl-1D-myo-inositol 3,5-bisphosphate (1-16:1, 2-16:1) => 2 H+ + phosphate + 1-phosphatidyl-1D-myo-inositol 3-phosphate (1-16:1, 2-16:1)  (cytoplasm)
   Genes: INP52 [YNL106C] or INP53 [YOR109W]
   Note: model.S(600,1851) curated (PR #222)

49. PI 3-P phosphatase (1-16:1, 2-16:1), cell envelope
   H2O + 1-phosphatidyl-1D-myo-inositol 3-phosphate (1-16:1, 2-16:1) => 2 H+ + 1-phosphatidyl-1D-myo-inositol (1-16:1, 2-16:1) + phosphate  (cytoplasm)
   Genes: INP52 [YNL106C] or INP53 [YOR109W]
   Note: model.S(600,1787) curated (PR #222)

50. phosphatidylinositol 4-kinase (1-16:1, 2-16:1), cell envelope
   H+ + ATP + 1-phosphatidyl-1D-myo-inositol (1-16:1, 2-16:1) => ADP + 1-phosphatidyl-1D-myo-inositol 4-phosphate (1-16:1, 2-16:1)  (cytoplasm)
   Genes: LSB6 [YJL100W] or STT4 [YLR305C]
   Note: model.S(600,1505) curated (PR #222)

51. PI 4-P 5-kinase (1-16:1, 2-16:1), cell envelope
   H+ + ATP + 1-phosphatidyl-1D-myo-inositol 4-phosphate (1-16:1, 2-16:1) => ADP + 1-phosphatidyl-1D-myo-inositol 4,5-bisphosphate (1-16:1, 2-16:1)  (cytoplasm)
   Genes: MSS4 [YDR208W]
   Note: model.S(600,1553) curated (PR #222)

52. PI 4,5-P2 phosphatase (1-16:1, 2-16:1), cell envelope
   1-phosphatidyl-1D-myo-inositol 4,5-bisphosphate (1-16:1, 2-16:1) + H2O => 2 H+ + 1-phosphatidyl-1D-myo-inositol 4-phosphate (1-16:1, 2-16:1) + phosphate  (cytoplasm)
   Genes: INP51 [YIL002C] or INP52 [YNL106C] or INP53 [YOR109W]
   Note: model.S(600,1867) curated (PR #222)

53. PI 4-P phosphatase (1-16:1, 2-16:1), cell envelope
   1-phosphatidyl-1D-myo-inositol 4-phosphate (1-16:1, 2-16:1) + H2O => 2 H+ + 1-phosphatidyl-1D-myo-inositol (1-16:1, 2-16:1) + phosphate  (cytoplasm)
   Genes: INP52 [YNL106C] or INP53 [YOR109W]
   Note: model.S(600,1819) curated (PR #222)

54. PI 3,5-P2 phosphatase (1-18:0, 2-16:1), cell envelope
   H2O + 1-phosphatidyl-1D-myo-inositol 3,5-bisphosphate (1-18:0, 2-16:1) => 2 H+ + phosphate + 1-phosphatidyl-1D-myo-inositol 3-phosphate (1-18:0, 2-16:1)  (cytoplasm)
   Genes: INP52 [YNL106C] or INP53 [YOR109W]
   Note: model.S(600,1852) curated (PR #222)

55. PI 3-P phosphatase (1-18:0, 2-16:1), cell envelope
   H2O + 1-phosphatidyl-1D-myo-inositol 3-phosphate (1-18:0, 2-16:1) => 2 H+ + 1-phosphatidyl-1D-myo-inositol (1-18:0, 2-16:1) + phosphate  (cytoplasm)
   Genes: INP52 [YNL106C] or INP53 [YOR109W]
   Note: model.S(600,1788) curated (PR #222)

56. phosphatidylinositol 4-kinase (1-18:0, 2-16:1), cell envelope
   H+ + ATP + 1-phosphatidyl-1D-myo-inositol (1-18:0, 2-16:1) => ADP + 1-phosphatidyl-1D-myo-inositol 4-phosphate (1-18:0, 2-16:1)  (cytoplasm)
   Genes: LSB6 [YJL100W] or STT4 [YLR305C]
   Note: model.S(600,1506) curated (PR #222)

57. PI 4-P 5-kinase (1-18:0, 2-16:1), cell envelope
   H+ + ATP + 1-phosphatidyl-1D-myo-inositol 4-phosphate (1-18:0, 2-16:1) => ADP + 1-phosphatidyl-1D-myo-inositol 4,5-bisphosphate (1-18:0, 2-16:1)  (cytoplasm)
   Genes: MSS4 [YDR208W]
   Note: model.S(600,1554) curated (PR #222)

58. PI 4,5-P2 phosphatase (1-18:0, 2-16:1), cell envelope
   1-phosphatidyl-1D-myo-inositol 4,5-bisphosphate (1-18:0, 2-16:1) + H2O => 2 H+ + 1-phosphatidyl-1D-myo-inositol 4-phosphate (1-18:0, 2-16:1) + phosphate  (cytoplasm)
   Genes: INP51 [YIL002C] or INP52 [YNL106C] or INP53 [YOR109W]
   Note: model.S(600,1868) curated (PR #222)

59. PI 4-P phosphatase (1-18:0, 2-16:1), cell envelope
   1-phosphatidyl-1D-myo-inositol 4-phosphate (1-18:0, 2-16:1) + H2O => 2 H+ + 1-phosphatidyl-1D-myo-inositol (1-18:0, 2-16:1) + phosphate  (cytoplasm)
   Genes: INP52 [YNL106C] or INP53 [YOR109W]
   Note: model.S(600,1820) curated (PR #222)

60. PI 3,5-P2 phosphatase (1-18:1, 2-16:1), cell envelope
   H2O + 1-phosphatidyl-1D-myo-inositol 3,5-bisphosphate (1-18:1, 2-16:1) => 2 H+ + phosphate + 1-phosphatidyl-1D-myo-inositol 3-phosphate (1-18:1, 2-16:1)  (cytoplasm)
   Genes: INP52 [YNL106C] or INP53 [YOR109W]
   Note: model.S(600,1853) curated (PR #222)

61. PI 3-P phosphatase (1-18:1, 2-16:1), cell envelope
   H2O + 1-phosphatidyl-1D-myo-inositol 3-phosphate (1-18:1, 2-16:1) => 2 H+ + 1-phosphatidyl-1D-myo-inositol (1-18:1, 2-16:1) + phosphate  (cytoplasm)
   Genes: INP52 [YNL106C] or INP53 [YOR109W]
   Note: model.S(600,1789) curated (PR #222)

62. phosphatidylinositol 4-kinase (1-18:1, 2-16:1), cell envelope
   H+ + ATP + 1-phosphatidyl-1D-myo-inositol (1-18:1, 2-16:1) => ADP + 1-phosphatidyl-1D-myo-inositol 4-phosphate (1-18:1, 2-16:1)  (cytoplasm)
   Genes: LSB6 [YJL100W] or STT4 [YLR305C]
   Note: model.S(600,1507) curated (PR #222)

63. PI 4-P 5-kinase (1-18:1, 2-16:1), cell envelope
   H+ + ATP + 1-phosphatidyl-1D-myo-inositol 4-phosphate (1-18:1, 2-16:1) => ADP + 1-phosphatidyl-1D-myo-inositol 4,5-bisphosphate (1-18:1, 2-16:1)  (cytoplasm)
   Genes: MSS4 [YDR208W]
   Note: model.S(600,1555) curated (PR #222)

64. PI 4,5-P2 phosphatase (1-18:1, 2-16:1), cell envelope
   1-phosphatidyl-1D-myo-inositol 4,5-bisphosphate (1-18:1, 2-16:1) + H2O => 2 H+ + 1-phosphatidyl-1D-myo-inositol 4-phosphate (1-18:1, 2-16:1) + phosphate  (cytoplasm)
   Genes: INP51 [YIL002C] or INP52 [YNL106C] or INP53 [YOR109W]
   Note: model.S(600,1869) curated (PR #222)

65. PI 4-P phosphatase (1-18:1, 2-16:1), cell envelope
   1-phosphatidyl-1D-myo-inositol 4-phosphate (1-18:1, 2-16:1) + H2O => 2 H+ + 1-phosphatidyl-1D-myo-inositol (1-18:1, 2-16:1) + phosphate  (cytoplasm)
   Genes: INP52 [YNL106C] or INP53 [YOR109W]
   Note: model.S(600,1821) curated (PR #222)

66. PI 3,5-P2 phosphatase (1-16:0, 2-18:1), cell envelope
   H2O + 1-phosphatidyl-1D-myo-inositol 3,5-bisphosphate (1-16:0, 2-18:1) => 2 H+ + phosphate + 1-phosphatidyl-1D-myo-inositol 3-phosphate (1-16:0, 2-18:1)  (cytoplasm)
   Genes: INP52 [YNL106C] or INP53 [YOR109W]
   Note: model.S(600,1854) curated (PR #222)

67. PI 3-P phosphatase (1-16:0, 2-18:1), cell envelope
   H2O + 1-phosphatidyl-1D-myo-inositol 3-phosphate (1-16:0, 2-18:1) => 2 H+ + 1-phosphatidyl-1D-myo-inositol (1-16:0, 2-18:1) + phosphate  (cytoplasm)
   Genes: INP52 [YNL106C] or INP53 [YOR109W]
   Note: model.S(600,1790) curated (PR #222)

68. phosphatidylinositol 4-kinase (1-16:0, 2-18:1), cell envelope
   H+ + ATP + 1-phosphatidyl-1D-myo-inositol (1-16:0, 2-18:1) => ADP + 1-phosphatidyl-1D-myo-inositol 4-phosphate (1-16:0, 2-18:1)  (cytoplasm)
   Genes: LSB6 [YJL100W] or STT4 [YLR305C]
   Note: model.S(600,1508) curated (PR #222)

69. PI 4-P 5-kinase (1-16:0, 2-18:1), cell envelope
   H+ + ATP + 1-phosphatidyl-1D-myo-inositol 4-phosphate (1-16:0, 2-18:1) => ADP + 1-phosphatidyl-1D-myo-inositol 4,5-bisphosphate (1-16:0, 2-18:1)  (cytoplasm)
   Genes: MSS4 [YDR208W]
   Note: model.S(600,1556) curated (PR #222)

70. PI 4,5-P2 phosphatase (1-16:0, 2-18:1), cell envelope
   1-phosphatidyl-1D-myo-inositol 4,5-bisphosphate (1-16:0, 2-18:1) + H2O => 2 H+ + 1-phosphatidyl-1D-myo-inositol 4-phosphate (1-16:0, 2-18:1) + phosphate  (cytoplasm)
   Genes: INP51 [YIL002C] or INP52 [YNL106C] or INP53 [YOR109W]
   Note: model.S(600,1870) curated (PR #222)

71. PI 4-P phosphatase (1-16:0, 2-18:1), cell envelope
   1-phosphatidyl-1D-myo-inositol 4-phosphate (1-16:0, 2-18:1) + H2O => 2 H+ + 1-phosphatidyl-1D-myo-inositol (1-16:0, 2-18:1) + phosphate  (cytoplasm)
   Genes: INP52 [YNL106C] or INP53 [YOR109W]
   Note: model.S(600,1822) curated (PR #222)

72. PI 3,5-P2 phosphatase (1-16:1, 2-18:1), cell envelope
   H2O + 1-phosphatidyl-1D-myo-inositol 3,5-bisphosphate (1-16:1, 2-18:1) => 2 H+ + phosphate + 1-phosphatidyl-1D-myo-inositol 3-phosphate (1-16:1, 2-18:1)  (cytoplasm)
   Genes: INP52 [YNL106C] or INP53 [YOR109W]
   Note: model.S(600,1855) curated (PR #222)

73. PI 3-P phosphatase (1-16:1, 2-18:1), cell envelope
   H2O + 1-phosphatidyl-1D-myo-inositol 3-phosphate (1-16:1, 2-18:1) => 2 H+ + 1-phosphatidyl-1D-myo-inositol (1-16:1, 2-18:1) + phosphate  (cytoplasm)
   Genes: INP52 [YNL106C] or INP53 [YOR109W]
   Note: model.S(600,1791) curated (PR #222)

74. phosphatidylinositol 4-kinase (1-16:1, 2-18:1), cell envelope
   H+ + ATP + 1-phosphatidyl-1D-myo-inositol (1-16:1, 2-18:1) => ADP + 1-phosphatidyl-1D-myo-inositol 4-phosphate (1-16:1, 2-18:1)  (cytoplasm)
   Genes: LSB6 [YJL100W] or STT4 [YLR305C]
   Note: model.S(600,1509) curated (PR #222)

75. PI 4-P 5-kinase (1-16:1, 2-18:1), cell envelope
   H+ + ATP + 1-phosphatidyl-1D-myo-inositol 4-phosphate (1-16:1, 2-18:1) => ADP + 1-phosphatidyl-1D-myo-inositol 4,5-bisphosphate (1-16:1, 2-18:1)  (cytoplasm)
   Genes: MSS4 [YDR208W]
   Note: model.S(600,1557) curated (PR #222)

76. PI 4,5-P2 phosphatase (1-16:1, 2-18:1), cell envelope
   1-phosphatidyl-1D-myo-inositol 4,5-bisphosphate (1-16:1, 2-18:1) + H2O => 2 H+ + 1-phosphatidyl-1D-myo-inositol 4-phosphate (1-16:1, 2-18:1) + phosphate  (cytoplasm)
   Genes: INP51 [YIL002C] or INP52 [YNL106C] or INP53 [YOR109W]
   Note: model.S(600,1871) curated (PR #222)

77. PI 4-P phosphatase (1-16:1, 2-18:1), cell envelope
   1-phosphatidyl-1D-myo-inositol 4-phosphate (1-16:1, 2-18:1) + H2O => 2 H+ + 1-phosphatidyl-1D-myo-inositol (1-16:1, 2-18:1) + phosphate  (cytoplasm)
   Genes: INP52 [YNL106C] or INP53 [YOR109W]
   Note: model.S(600,1823) curated (PR #222)

78. PI 3,5-P2 phosphatase (1-18:0, 2-18:1), cell envelope
   H2O + 1-phosphatidyl-1D-myo-inositol 3,5-bisphosphate (1-18:0, 2-18:1) => 2 H+ + phosphate + 1-phosphatidyl-1D-myo-inositol 3-phosphate (1-18:0, 2-18:1)  (cytoplasm)
   Genes: INP52 [YNL106C] or INP53 [YOR109W]
   Note: model.S(600,1856) curated (PR #222)

79. PI 3-P phosphatase (1-18:0, 2-18:1), cell envelope
   H2O + 1-phosphatidyl-1D-myo-inositol 3-phosphate (1-18:0, 2-18:1) => 2 H+ + 1-phosphatidyl-1D-myo-inositol (1-18:0, 2-18:1) + phosphate  (cytoplasm)
   Genes: INP52 [YNL106C] or INP53 [YOR109W]
   Note: model.S(600,1792) curated (PR #222)

80. phosphatidylinositol 4-kinase (1-18:0, 2-18:1), cell envelope
   H+ + ATP + 1-phosphatidyl-1D-myo-inositol (1-18:0, 2-18:1) => ADP + 1-phosphatidyl-1D-myo-inositol 4-phosphate (1-18:0, 2-18:1)  (cytoplasm)
   Genes: LSB6 [YJL100W] or STT4 [YLR305C]
   Note: model.S(600,1510) curated (PR #222)

81. PI 4-P 5-kinase (1-18:0, 2-18:1), cell envelope
   H+ + ATP + 1-phosphatidyl-1D-myo-inositol 4-phosphate (1-18:0, 2-18:1) => ADP + 1-phosphatidyl-1D-myo-inositol 4,5-bisphosphate (1-18:0, 2-18:1)  (cytoplasm)
   Genes: MSS4 [YDR208W]
   Note: model.S(600,1558) curated (PR #222)

82. PI 4,5-P2 phosphatase (1-18:0, 2-18:1), cell envelope
   1-phosphatidyl-1D-myo-inositol 4,5-bisphosphate (1-18:0, 2-18:1) + H2O => 2 H+ + 1-phosphatidyl-1D-myo-inositol 4-phosphate (1-18:0, 2-18:1) + phosphate  (cytoplasm)
   Genes: INP51 [YIL002C] or INP52 [YNL106C] or INP53 [YOR109W]
   Note: model.S(600,1872) curated (PR #222)

83. PI 4-P phosphatase (1-18:0, 2-18:1), cell envelope
   1-phosphatidyl-1D-myo-inositol 4-phosphate (1-18:0, 2-18:1) + H2O => 2 H+ + 1-phosphatidyl-1D-myo-inositol (1-18:0, 2-18:1) + phosphate  (cytoplasm)
   Genes: INP52 [YNL106C] or INP53 [YOR109W]
   Note: model.S(600,1824) curated (PR #222)

84. PI 3,5-P2 phosphatase (1-18:1, 2-18:1), cell envelope
   H2O + 1-phosphatidyl-1D-myo-inositol 3,5-bisphosphate (1-18:1, 2-18:1) => 2 H+ + phosphate + 1-phosphatidyl-1D-myo-inositol 3-phosphate (1-18:1, 2-18:1)  (cytoplasm)
   Genes: INP52 [YNL106C] or INP53 [YOR109W]
   Note: model.S(600,1857) curated (PR #222)

85. PI 3-P phosphatase (1-18:1, 2-18:1), cell envelope
   H2O + 1-phosphatidyl-1D-myo-inositol 3-phosphate (1-18:1, 2-18:1) => 2 H+ + 1-phosphatidyl-1D-myo-inositol (1-18:1, 2-18:1) + phosphate  (cytoplasm)
   Genes: INP52 [YNL106C] or INP53 [YOR109W]
   Note: model.S(600,1793) curated (PR #222)

86. phosphatidylinositol 4-kinase (1-18:1, 2-18:1), cell envelope
   H+ + ATP + 1-phosphatidyl-1D-myo-inositol (1-18:1, 2-18:1) => ADP + 1-phosphatidyl-1D-myo-inositol 4-phosphate (1-18:1, 2-18:1)  (cytoplasm)
   Genes: LSB6 [YJL100W] or STT4 [YLR305C]
   Note: model.S(600,1511) curated (PR #222)

87. PI 4-P 5-kinase (1-18:1, 2-18:1), cell envelope
   H+ + ATP + 1-phosphatidyl-1D-myo-inositol 4-phosphate (1-18:1, 2-18:1) => ADP + 1-phosphatidyl-1D-myo-inositol 4,5-bisphosphate (1-18:1, 2-18:1)  (cytoplasm)
   Genes: MSS4 [YDR208W]
   Note: model.S(600,1559) curated (PR #222)

88. PI 4,5-P2 phosphatase (1-18:1, 2-18:1), cell envelope
   1-phosphatidyl-1D-myo-inositol 4,5-bisphosphate (1-18:1, 2-18:1) + H2O => 2 H+ + 1-phosphatidyl-1D-myo-inositol 4-phosphate (1-18:1, 2-18:1) + phosphate  (cytoplasm)
   Genes: INP51 [YIL002C] or INP52 [YNL106C] or INP53 [YOR109W]
   Note: model.S(600,1873) curated (PR #222)

89. PI 4-P phosphatase (1-18:1, 2-18:1), cell envelope
   1-phosphatidyl-1D-myo-inositol 4-phosphate (1-18:1, 2-18:1) + H2O => 2 H+ + 1-phosphatidyl-1D-myo-inositol (1-18:1, 2-18:1) + phosphate  (cytoplasm)
   Genes: INP52 [YNL106C] or INP53 [YOR109W]
   Note: model.S(600,1825) curated (PR #222)

90. PI 3,5-P2 phosphatase (1-16:0, 2-16:1), cytoplasm
   H2O + 1-phosphatidyl-1D-myo-inositol 3,5-bisphosphate (1-16:0, 2-16:1) => 2 H+ + phosphate + 1-phosphatidyl-1D-myo-inositol 3-phosphate (1-16:0, 2-16:1)  (cytoplasm)
   Genes: INP52 [YNL106C] or INP53 [YOR109W]
   Note: model.S(601,1858) curated (PR #222)

91. PI 3-P phosphatase (1-16:0, 2-16:1), cytoplasm
   H2O + 1-phosphatidyl-1D-myo-inositol 3-phosphate (1-16:0, 2-16:1) => 2 H+ + phosphate + 1-phosphatidyl-1D-myo-inositol (1-16:0, 2-16:1)  (cytoplasm)
   Genes: YMR1 [YJR110W] or INP52 [YNL106C] or INP53 [YOR109W]
   Note: model.S(601,1794) curated (PR #222)

92. PI 3,5-P2 phosphatase (1-16:1, 2-16:1), cytoplasm
   H2O + 1-phosphatidyl-1D-myo-inositol 3,5-bisphosphate (1-16:1, 2-16:1) => 2 H+ + phosphate + 1-phosphatidyl-1D-myo-inositol 3-phosphate (1-16:1, 2-16:1)  (cytoplasm)
   Genes: INP52 [YNL106C] or INP53 [YOR109W]
   Note: model.S(601,1859) curated (PR #222)

93. PI 3-P phosphatase (1-16:1, 2-16:1), cytoplasm
   H2O + 1-phosphatidyl-1D-myo-inositol 3-phosphate (1-16:1, 2-16:1) => 2 H+ + phosphate + 1-phosphatidyl-1D-myo-inositol (1-16:1, 2-16:1)  (cytoplasm)
   Genes: YMR1 [YJR110W] or INP52 [YNL106C] or INP53 [YOR109W]
   Note: model.S(601,1795) curated (PR #222)

94. PI 3,5-P2 phosphatase (1-18:0, 2-16:1), cytoplasm
   H2O + 1-phosphatidyl-1D-myo-inositol 3,5-bisphosphate (1-18:0, 2-16:1) => 2 H+ + phosphate + 1-phosphatidyl-1D-myo-inositol 3-phosphate (1-18:0, 2-16:1)  (cytoplasm)
   Genes: INP52 [YNL106C] or INP53 [YOR109W]
   Note: model.S(601,1860) curated (PR #222)

95. PI 3-P phosphatase (1-18:0, 2-16:1), cytoplasm
   H2O + 1-phosphatidyl-1D-myo-inositol 3-phosphate (1-18:0, 2-16:1) => 2 H+ + phosphate + 1-phosphatidyl-1D-myo-inositol (1-18:0, 2-16:1)  (cytoplasm)
   Genes: YMR1 [YJR110W] or INP52 [YNL106C] or INP53 [YOR109W]
   Note: model.S(601,1796) curated (PR #222)

96. PI 3,5-P2 phosphatase (1-18:1, 2-16:1), cytoplasm
   H2O + 1-phosphatidyl-1D-myo-inositol 3,5-bisphosphate (1-18:1, 2-16:1) => 2 H+ + phosphate + 1-phosphatidyl-1D-myo-inositol 3-phosphate (1-18:1, 2-16:1)  (cytoplasm)
   Genes: INP52 [YNL106C] or INP53 [YOR109W]
   Note: model.S(601,1861) curated (PR #222)

97. PI 3-P phosphatase (1-18:1, 2-16:1), cytoplasm
   H2O + 1-phosphatidyl-1D-myo-inositol 3-phosphate (1-18:1, 2-16:1) => 2 H+ + phosphate + 1-phosphatidyl-1D-myo-inositol (1-18:1, 2-16:1)  (cytoplasm)
   Genes: YMR1 [YJR110W] or INP52 [YNL106C] or INP53 [YOR109W]
   Note: model.S(601,1797) curated (PR #222)

98. PI 3,5-P2 phosphatase (1-16:0, 2-18:1), cytoplasm
   H2O + 1-phosphatidyl-1D-myo-inositol 3,5-bisphosphate (1-16:0, 2-18:1) => 2 H+ + phosphate + 1-phosphatidyl-1D-myo-inositol 3-phosphate (1-16:0, 2-18:1)  (cytoplasm)
   Genes: INP52 [YNL106C] or INP53 [YOR109W]
   Note: model.S(601,1862) curated (PR #222)

99. PI 3-P phosphatase (1-16:0, 2-18:1), cytoplasm
   H2O + 1-phosphatidyl-1D-myo-inositol 3-phosphate (1-16:0, 2-18:1) => 2 H+ + phosphate + 1-phosphatidyl-1D-myo-inositol (1-16:0, 2-18:1)  (cytoplasm)
   Genes: YMR1 [YJR110W] or INP52 [YNL106C] or INP53 [YOR109W]
   Note: model.S(601,1798) curated (PR #222)

100. PI 3,5-P2 phosphatase (1-16:1, 2-18:1), cytoplasm
   H2O + 1-phosphatidyl-1D-myo-inositol 3,5-bisphosphate (1-16:1, 2-18:1) => 2 H+ + phosphate + 1-phosphatidyl-1D-myo-inositol 3-phosphate (1-16:1, 2-18:1)  (cytoplasm)
   Genes: INP52 [YNL106C] or INP53 [YOR109W]
   Note: model.S(601,1863) curated (PR #222)

101. PI 3-P phosphatase (1-16:1, 2-18:1), cytoplasm
   H2O + 1-phosphatidyl-1D-myo-inositol 3-phosphate (1-16:1, 2-18:1) => 2 H+ + phosphate + 1-phosphatidyl-1D-myo-inositol (1-16:1, 2-18:1)  (cytoplasm)
   Genes: YMR1 [YJR110W] or INP52 [YNL106C] or INP53 [YOR109W]
   Note: model.S(601,1799) curated (PR #222)

102. PI 3,5-P2 phosphatase (1-18:0, 2-18:1), cytoplasm
   H2O + 1-phosphatidyl-1D-myo-inositol 3,5-bisphosphate (1-18:0, 2-18:1) => 2 H+ + phosphate + 1-phosphatidyl-1D-myo-inositol 3-phosphate (1-18:0, 2-18:1)  (cytoplasm)
   Genes: INP52 [YNL106C] or INP53 [YOR109W]
   Note: model.S(601,1864) curated (PR #222)

103. PI 3-P phosphatase (1-18:0, 2-18:1), cytoplasm
   H2O + 1-phosphatidyl-1D-myo-inositol 3-phosphate (1-18:0, 2-18:1) => 2 H+ + phosphate + 1-phosphatidyl-1D-myo-inositol (1-18:0, 2-18:1)  (cytoplasm)
   Genes: YMR1 [YJR110W] or INP52 [YNL106C] or INP53 [YOR109W]
   Note: model.S(601,1800) curated (PR #222)

104. PI 3,5-P2 phosphatase (1-18:1, 2-18:1), cytoplasm
   H2O + 1-phosphatidyl-1D-myo-inositol 3,5-bisphosphate (1-18:1, 2-18:1) => 2 H+ + phosphate + 1-phosphatidyl-1D-myo-inositol 3-phosphate (1-18:1, 2-18:1)  (cytoplasm)
   Genes: INP52 [YNL106C] or INP53 [YOR109W]
   Note: model.S(601,1865) curated (PR #222)

105. PI 3-P phosphatase (1-18:1, 2-18:1), cytoplasm
   H2O + 1-phosphatidyl-1D-myo-inositol 3-phosphate (1-18:1, 2-18:1) => 2 H+ + phosphate + 1-phosphatidyl-1D-myo-inositol (1-18:1, 2-18:1)  (cytoplasm)
   Genes: YMR1 [YJR110W] or INP52 [YNL106C] or INP53 [YOR109W]
   Note: model.S(601,1801) curated (PR #222)

106. PI 4,5-P2 phosphatase (1-16:0, 2-16:1), cytoplasm
   H2O + 1-phosphatidyl-1D-myo-inositol 4,5-bisphosphate (1-16:0, 2-16:1) => 2 H+ + phosphate + 1-phosphatidyl-1D-myo-inositol 4-phosphate (1-16:0, 2-16:1)  (cytoplasm)
   Genes: INP51 [YIL002C] or INP52 [YNL106C] or INP53 [YOR109W]
   Note: model.S(601,1874) curated (PR #222)

107. PI 4-P phosphatase (1-16:0, 2-16:1), cytoplasm
   H2O + 1-phosphatidyl-1D-myo-inositol 4-phosphate (1-16:0, 2-16:1) => 2 H+ + phosphate + 1-phosphatidyl-1D-myo-inositol (1-16:0, 2-16:1)  (cytoplasm)
   Genes: INP52 [YNL106C] or INP53 [YOR109W]
   Note: model.S(601,1826) curated (PR #222)

108. PI 4,5-P2 phosphatase (1-16:1, 2-16:1), cytoplasm
   H2O + 1-phosphatidyl-1D-myo-inositol 4,5-bisphosphate (1-16:1, 2-16:1) => 2 H+ + phosphate + 1-phosphatidyl-1D-myo-inositol 4-phosphate (1-16:1, 2-16:1)  (cytoplasm)
   Genes: INP51 [YIL002C] or INP52 [YNL106C] or INP53 [YOR109W]
   Note: model.S(601,1875) curated (PR #222)

109. PI 4-P phosphatase (1-16:1, 2-16:1), cytoplasm
   H2O + 1-phosphatidyl-1D-myo-inositol 4-phosphate (1-16:1, 2-16:1) => 2 H+ + phosphate + 1-phosphatidyl-1D-myo-inositol (1-16:1, 2-16:1)  (cytoplasm)
   Genes: INP52 [YNL106C] or INP53 [YOR109W]
   Note: model.S(601,1827) curated (PR #222)

110. PI 4,5-P2 phosphatase (1-18:0, 2-16:1), cytoplasm
   H2O + 1-phosphatidyl-1D-myo-inositol 4,5-bisphosphate (1-18:0, 2-16:1) => 2 H+ + phosphate + 1-phosphatidyl-1D-myo-inositol 4-phosphate (1-18:0, 2-16:1)  (cytoplasm)
   Genes: INP51 [YIL002C] or INP52 [YNL106C] or INP53 [YOR109W]
   Note: model.S(601,1876) curated (PR #222)

111. PI 4-P phosphatase (1-18:0, 2-16:1), cytoplasm
   H2O + 1-phosphatidyl-1D-myo-inositol 4-phosphate (1-18:0, 2-16:1) => 2 H+ + phosphate + 1-phosphatidyl-1D-myo-inositol (1-18:0, 2-16:1)  (cytoplasm)
   Genes: INP52 [YNL106C] or INP53 [YOR109W]
   Note: model.S(601,1828) curated (PR #222)

112. PI 4,5-P2 phosphatase (1-18:1, 2-16:1), cytoplasm
   H2O + 1-phosphatidyl-1D-myo-inositol 4,5-bisphosphate (1-18:1, 2-16:1) => 2 H+ + phosphate + 1-phosphatidyl-1D-myo-inositol 4-phosphate (1-18:1, 2-16:1)  (cytoplasm)
   Genes: INP51 [YIL002C] or INP52 [YNL106C] or INP53 [YOR109W]
   Note: model.S(601,1877) curated (PR #222)

113. PI 4-P phosphatase (1-18:1, 2-16:1), cytoplasm
   H2O + 1-phosphatidyl-1D-myo-inositol 4-phosphate (1-18:1, 2-16:1) => 2 H+ + phosphate + 1-phosphatidyl-1D-myo-inositol (1-18:1, 2-16:1)  (cytoplasm)
   Genes: INP52 [YNL106C] or INP53 [YOR109W]
   Note: model.S(601,1829) curated (PR #222)

114. PI 4,5-P2 phosphatase (1-16:0, 2-18:1), cytoplasm
   H2O + 1-phosphatidyl-1D-myo-inositol 4,5-bisphosphate (1-16:0, 2-18:1) => 2 H+ + phosphate + 1-phosphatidyl-1D-myo-inositol 4-phosphate (1-16:0, 2-18:1)  (cytoplasm)
   Genes: INP51 [YIL002C] or INP52 [YNL106C] or INP53 [YOR109W]
   Note: model.S(601,1878) curated (PR #222)

115. PI 4-P phosphatase (1-16:0, 2-18:1), cytoplasm
   H2O + 1-phosphatidyl-1D-myo-inositol 4-phosphate (1-16:0, 2-18:1) => 2 H+ + phosphate + 1-phosphatidyl-1D-myo-inositol (1-16:0, 2-18:1)  (cytoplasm)
   Genes: INP52 [YNL106C] or INP53 [YOR109W]
   Note: model.S(601,1830) curated (PR #222)

116. PI 4,5-P2 phosphatase (1-16:1, 2-18:1), cytoplasm
   H2O + 1-phosphatidyl-1D-myo-inositol 4,5-bisphosphate (1-16:1, 2-18:1) => 2 H+ + phosphate + 1-phosphatidyl-1D-myo-inositol 4-phosphate (1-16:1, 2-18:1)  (cytoplasm)
   Genes: INP51 [YIL002C] or INP52 [YNL106C] or INP53 [YOR109W]
   Note: model.S(601,1879) curated (PR #222)

117. PI 4-P phosphatase (1-16:1, 2-18:1), cytoplasm
   H2O + 1-phosphatidyl-1D-myo-inositol 4-phosphate (1-16:1, 2-18:1) => 2 H+ + phosphate + 1-phosphatidyl-1D-myo-inositol (1-16:1, 2-18:1)  (cytoplasm)
   Genes: INP52 [YNL106C] or INP53 [YOR109W]
   Note: model.S(601,1831) curated (PR #222)

118. PI 4,5-P2 phosphatase (1-18:0, 2-18:1), cytoplasm
   H2O + 1-phosphatidyl-1D-myo-inositol 4,5-bisphosphate (1-18:0, 2-18:1) => 2 H+ + phosphate + 1-phosphatidyl-1D-myo-inositol 4-phosphate (1-18:0, 2-18:1)  (cytoplasm)
   Genes: INP51 [YIL002C] or INP52 [YNL106C] or INP53 [YOR109W]
   Note: model.S(601,1880) curated (PR #222)

119. PI 4-P phosphatase (1-18:0, 2-18:1), cytoplasm
   H2O + 1-phosphatidyl-1D-myo-inositol 4-phosphate (1-18:0, 2-18:1) => 2 H+ + phosphate + 1-phosphatidyl-1D-myo-inositol (1-18:0, 2-18:1)  (cytoplasm)
   Genes: INP52 [YNL106C] or INP53 [YOR109W]
   Note: model.S(601,1832) curated (PR #222)

120. PI 4,5-P2 phosphatase (1-18:1, 2-18:1), cytoplasm
   H2O + 1-phosphatidyl-1D-myo-inositol 4,5-bisphosphate (1-18:1, 2-18:1) => 2 H+ + phosphate + 1-phosphatidyl-1D-myo-inositol 4-phosphate (1-18:1, 2-18:1)  (cytoplasm)
   Genes: INP51 [YIL002C] or INP52 [YNL106C] or INP53 [YOR109W]
   Note: model.S(601,1881) curated (PR #222)

121. PI 4-P phosphatase (1-18:1, 2-18:1), cytoplasm
   H2O + 1-phosphatidyl-1D-myo-inositol 4-phosphate (1-18:1, 2-18:1) => 2 H+ + phosphate + 1-phosphatidyl-1D-myo-inositol (1-18:1, 2-18:1)  (cytoplasm)
   Genes: INP52 [YNL106C] or INP53 [YOR109W]
   Note: model.S(601,1833) curated (PR #222)

Subsystem: Inositol phosphate metabolism